A KEGG organism pathway
Organism: Pandoraea pnomenusa DSM 16536 (Prokaryotes > Bacteria > Betaproteobacteria > Pandoraea)
Projected from a reference pathway through KEGG orthologs, so not all of it need apply to this organism.

## Reaction sequence 1
1. L-Aspartate => Iminoaspartate. L-Aspartate + Oxygen <=> Iminoaspartate + Hydrogen peroxide (R00481, EC 1.4.3.16). Catalysed by L-aspartate oxidase: LV28_08855. Alternatively: L-Aspartate + NAD+ <=> Iminoaspartate + NADH + H+ (R07410, EC 1.4.1.21). Catalysed by aspartate dehydrogenase: LV28_20515. Alternatively: L-Aspartate + NADP+ <=> Iminoaspartate + NADPH + H+ (R07407, EC 1.4.1.21). Catalysed by aspartate dehydrogenase: LV28_20515.
2. Iminoaspartate => Quinolinate. Quinolinate + 2 H2O + Orthophosphate <=> Iminoaspartate + Glycerone phosphate (R04292, EC 2.5.1.72). Catalysed by quinolinate synthase: LV28_08865.
3. Quinolinate => Nicotinate D-ribonucleotide. Nicotinate D-ribonucleotide + Diphosphate + CO2 <=> Quinolinate + 5-Phospho-alpha-D-ribose 1-diphosphate (R03348, EC 2.4.2.19). Catalysed by nicotinate-nucleotide pyrophosphorylase (carboxylating): LV28_08860.
4. Nicotinate D-ribonucleotide <=> Deamino-NAD+. ATP + Nicotinate D-ribonucleotide <=> Diphosphate + Deamino-NAD+ (R03005, EC 2.7.7.18). Catalysed by nicotinate-nucleotide adenylyltransferase: LV28_08430.
5. Deamino-NAD+ => NAD+. ATP + Deamino-NAD+ + L-Glutamine + H2O <=> AMP + Diphosphate + NAD+ + L-Glutamate (R00257, EC 6.3.5.1). Catalysed by NAD+ synthase (glutamine-hydrolysing): nadE (LV28_21240).

## Further reactions
* 2,5-Dihydroxypyridine => N-Formylmaleamic acid. 2,5-Dihydroxypyridine + Oxygen <=> N-Formylmaleamic acid (R09125, EC 1.13.11.9). Catalysed by 2,5-dihydroxypyridine 5,6-dioxygenase: LV28_07430.
* Maleic acid <=> Fumarate (R01087, EC 5.2.1.1). Catalysed by maleate isomerase: LV28_05855, LV28_21870.
* Succinate semialdehyde => Succinate. Succinate semialdehyde + NAD+ + H2O <=> Succinate + NADH + H+ (R00713, EC 1.2.1.16). Catalysed by succinate-semialdehyde dehydrogenase / glutarate-semialdehyde dehydrogenase: gabD (LV28_05455), gabD (LV28_07180), LV28_18085, gabD (LV28_20245).
* Succinate semialdehyde => Succinate. Succinate semialdehyde + NADP+ + H2O <=> Succinate + NADPH + H+ (R00714, EC 1.2.1.16, 1.2.1.79). Catalysed by succinate-semialdehyde dehydrogenase / glutarate-semialdehyde dehydrogenase: gabD, LV28_18085.
* Nicotinate D-ribonucleotide <=> Nicotinate. Nicotinate D-ribonucleotide + Diphosphate + ADP + Orthophosphate <=> Nicotinate + 5-Phospho-alpha-D-ribose 1-diphosphate + ATP + H2O + H+ (R01724, EC 6.3.4.21). Catalysed by nicotinate phosphoribosyltransferase: LV28_09980.
* Nicotinate D-ribonucleotide => Nicotinate D-ribonucleoside. Nicotinate D-ribonucleotide + H2O <=> Nicotinate D-ribonucleoside + Orthophosphate (R03346, EC 3.1.3.5). Catalysed by 5'-nucleotidase: LV28_18230; 5'/3'-nucleotidase: LV28_24270.
* Nicotinamide => Nicotinate. Nicotinamide + H2O <=> Nicotinate + Ammonia (R01268, EC 3.5.1.19). Catalysed by nicotinamidase/pyrazinamidase: LV28_03380.
* Nicotinamide D-ribonucleotide <=> NAD+. ATP + Nicotinamide D-ribonucleotide <=> Diphosphate + NAD+ (R00137, EC 2.7.7.18). Catalysed by nicotinate-nucleotide adenylyltransferase: LV28_08430.
* NAD+ => NADP+. ATP + NAD+ <=> ADP + NADP+ (R00104, EC 2.7.1.23). Catalysed by NAD+ kinase: ppnK (LV28_09310).
* NAD+ <=> NADP+. NADPH + NAD+ + H+ <=> NADP+ + NADH + H+ (R13176, EC 7.1.1.1). Catalysed by proton-translocating NAD(P)+ transhydrogenase subunit alpha: LV28_18555, LV28_18560, LV28_22230, LV28_22235; proton-translocating NAD(P)+ transhydrogenase subunit beta: LV28_18550, LV28_22240.
* Nicotinamide D-ribonucleotide => Nicotinate D-ribonucleotide. Nicotinamide D-ribonucleotide + H2O <=> Nicotinate D-ribonucleotide + Ammonia (R02322, EC 3.5.1.42). Catalysed by nicotinamide-nucleotide amidase: LV28_11120.
* Nicotinamide D-ribonucleotide => Nicotinamide-beta-riboside. Nicotinamide D-ribonucleotide + H2O <=> Nicotinamide-beta-riboside + Orthophosphate (R02323, EC 3.1.3.5). Catalysed by 5'-nucleotidase: LV28_18230; 5'/3'-nucleotidase: LV28_24270.

Name of this pathway: Nicotinate and nicotinamide metabolism - Pandoraea pnomenusa DSM 16536
KEGG pathway ppnm00760
Class: Metabolism > Metabolism of cofactors and vitamins

## Modules complete in this genome
* NAD biosynthesis, aspartate => quinolinate => NAD (M00115)
